beta-Alanine metabolism in Nitrosococcus halophilus (strain Nc4)
Subsystem of Path2Models BMID000000141133, a genome-scale metabolic model of Nitrosococcus halophilus (strain Nc4). It holds 6 reactions and 11 genes.
The model assigns no subsystems; reactions are grouped by the KEGG pathway of their KEGG reaction, so a group may be only a fragment of its pathway. Arrows are two-way because the pipeline did not curate directions.

reaction | equation | compartment | EC | gene rule | PMID
MNXR337_i: 4-aminobutanal:NAD+ 1-oxidoreductase | H2O + 4-ammoniobutanal + NAD(+) <=> 2 H(+) + NADH(2-) + 4-aminobutanoate | intracellular | 1.2.1.-, 1.2.1.19, 1.2.1.3 | Nhal_1431 or Nhal_1912 or Nhal_3492 | -
MNXR938_i: 3-aminopropanal:NAD+ oxidoreductase | H2O + 3-ammoniopropanal + NAD(+) <=> 2 H(+) + NADH(2-) + beta-alanine zwitterion | intracellular | 1.2.1.-, 1.2.1.19, 1.2.1.3, 1.2.1.5, 1.2.1.8 | Nhal_1431 or Nhal_1912 or Nhal_3492 | -
MNXR4088_i: (R)-Pantoate:beta-alanine ligase (AMP-forming) | H(+) + diphosphate(3-) + AMP + (R)-pantothenate <=> beta-alanine zwitterion + ATP + (R)-pantoate | intracellular | 6.3.2.1 | Nhal_1073 or MetaCyc_GHH2_1090_MONOMER | -
MNXR855_i: L-aspartate 1-carboxy-lyase (beta-alanine-forming) | H(+) + L-aspartate(1-) <=> CO(2) + beta-alanine zwitterion | intracellular | 4.1.1.11, 4.1.1.15 | Nhal_1074 or MetaCyc_GHH2_1091_MONOMER | -
MNXR4895_i: S-adenosylmethioninamine:spermidine 3-aminopropyltransferase | H(+) + 5'-S-methyl-5'-thioadenosine + spermine(4+) <=> spermidine(3+) + S-adenosylmethioninaminium | intracellular | 2.5.1.16, 2.5.1.22 | Nhal_3392 or MetaCyc_GHH2_3439_MONOMER | -
MNXR4458_i: 3-Hydroxypropionyl-CoA hydro-lyase | H2O + acryloyl-CoA(4-) <=> 3-hydroxypropanoyl-CoA(4-) | intracellular | 4.2.1.116, 4.2.1.17 | Nhal_2077 or Nhal_2479 | -